# Cardiolipin Biosynthesis CL(18:2(9Z,12Z)/18:1(9Z)/22:5(4Z,7Z,10Z,13Z,16Z)/20:3(11Z,14Z,17Z)) (PW300951)

Organism: Mus musculus
Category: Metabolic
Propagated by homology from PW219235

## Summary
Cardiolipin (CL) is an important component of the inner mitochondrial membrane where it constitutes about 20% of the total lipid composition. It is essential for the optimal function of numerous enzymes that are involved in mitochondrial energy metabolism (Wikipedia). Cardiolipin biosynthesis occurs mainly in the mitochondria, but there also exists an alternative synthesis route for CDP-diacylglycerol that takes place in the endoplasmic reticulum. This second route may supplement this pathway. All membrane-localized enzymes are coloured dark green in the image. First, dihydroxyacetone phosphate (or glycerone phosphate) from glycolysis is used by the cytosolic enzyme glycerol-3-phosphate dehydrogenase [NAD(+)] to synthesize sn-glycerol 3-phosphate. Second, the mitochondrial outer membrane enzyme glycerol-3-phosphate acyltransferase esterifies an acyl-group to the sn-1 position of sn-glycerol 3-phosphate to form 1-acyl-sn-glycerol 3-phosphate (lysophosphatidic acid or LPA). Third, the enzyme 1-acyl-sn-glycerol-3-phosphate acyltransferase converts LPA into phosphatidic acid (PA or 1,2-diacyl-sn-glycerol 3-phosphate) by esterifying an acyl-group to the sn-2 position of the glycerol backbone. PA is then transferred to the inner mitochondrial membrane to continue cardiolipin synthesis. Fourth, magnesium-dependent phosphatidate cytidylyltransferase catalyzes the conversion of PA into CDP-diacylglycerol. Fifth, CDP-diacylglycerol--glycerol-3-phosphate 3-phosphatidyltransferase synthesizes phosphatidylglycerophosphate (PGP). Sixth, phosphatidylglycerophosphatase and protein-tyrosine phosphatase dephosphorylates PGP to form phosphatidylglycerol (PG). Last, cardiolipin synthase catalyzes the synthesis of cardiolipin by transferring a phosphatidyl group from a second CDP-diacylglycerol to PG. It requires a divalent metal cation cofactor.

## Reactions among these elements
1. Dihydroxyacetone phosphate + NADH => Glycerol 3-phosphate + NAD; catalyst: Glycerol-3-phosphate dehydrogenase [NAD(+)], cytoplasmic (Gpd1)
2. Linoleoyl-CoA + Glycerol 3-phosphate => Coenzyme A + LysoPA(18:2(9Z,12Z)/0:0); catalyst: Glycerol-3-phosphate acyltransferase (Gpam), glycerol-3-phosphate acyltransferase
3. LysoPA(18:2(9Z,12Z)/0:0) + Oleoyl-CoA => PA(18:2(9Z,12Z)/18:1(9Z)) + Coenzyme A; catalyst: 1-Acyl-sn-glycerol-3-phosphate acyltransferase epsilon (Agpat5)
4. Cytidine triphosphate + PA(18:2(9Z,12Z)/18:1(9Z)) => Pyrophosphate + CDP-DG(18:2(9Z,12Z)/18:1(9Z)); catalyst: Phosphatidate cytidylyltransferase 2 (Cds2)
5. CDP-DG(18:2(9Z,12Z)/18:1(9Z)) + Glycerol 3-phosphate => PGP(18:2(9Z,12Z)/18:1(9Z)) + Cytidine monophosphate; catalyst: CDP-diacylglycerol--glycerol-3-phosphate 3-phosphatidyltransferase, mitochondrial (Pgs1)

## Proteins
Glycerol-3-phosphate dehydrogenase [NAD(+)], cytoplasmic (Gpd1, P13707); Glycerol-3-phosphate dehydrogenase [NAD(+)], cytoplasmic (Gpd1, Q5DTS5); 1-Acyl-sn-glycerol-3-phosphate acyltransferase epsilon (Agpat5, Q9D1E8); 1-acyl-sn-glycerol-3-phosphate acyltransferase epsilon (Agpat5, Q8CGN6); Phosphatidate cytidylyltransferase 2 (Cds2, Q99L43); Phosphatidate cytidylyltransferase 2 (Cds2, Q6NSU1); CDP-diacylglycerol--glycerol-3-phosphate 3-phosphatidyltransferase, mitochondrial (Pgs1, Q8BHF7); CDP-diacylglycerol--glycerol-3-phosphate 3-phosphatidyltransferase, mitochondrial (Pgs1, Q8R4R7); Phosphatidylglycerophosphatase and protein-tyrosine phosphatase 1 (Ptpmt1, Q66GT5); Phosphatidylglycerophosphatase and protein-tyrosine phosphatase 1 (Ptpmt1, Q9D622); Glycerol-3-phosphate acyltransferase; Cardiolipin synthase

## Genes in the diagram
Gpam, Crls1

## Metabolites
CDP-DG(18:2(9Z,12Z)/18:1(9Z)); Coenzyme A; Cytidine monophosphate; Cytidine triphosphate; Dihydroxyacetone phosphate; Glycerol 3-phosphate; Hydrogen Ion; Linoleoyl-CoA; LysoPA(18:2(9Z,12Z)/0:0); NAD; NADH; Oleoyl-CoA; PA(18:2(9Z,12Z)/18:1(9Z)); PG(16:0/16:0); PGP(18:2(9Z,12Z)/18:1(9Z)); Phosphate; Pyrophosphate; Water